KBase model GCF_000242455.2: Phenylalanine, tyrosine and tryptophan biosynthesis
Organism: Singulisphaera acidiphila DSM 18658
17 reactions and 18 genes.
The model file names no subsystems; reactions are grouped by the subsystem or pathway that their identifiers have in BiGG, VMH, KEGG or MetaCyc, so a group may be only a fragment of its pathway.

- ATP + Shikimate <=> ADP + H+ + 3-phosphoshikimate in the cytosol. ATP:shikimate 3-phosphotransferase (EC 2.7.1.71), encoded by SINAC_RS12915. KEGG R02412.
- Phosphoenolpyruvate + 3-phosphoshikimate <=> Phosphate + 5-O--1-Carboxyvinyl-3-phosphoshikimate in the cytosol. Phosphoenolpyruvate:3-phosphoshikimate 5-O-(1-carboxyvinyl)-transferase (EC 2.5.1.19), encoded by SINAC_RS27835. KEGG R03460.
- 5-O--1-Carboxyvinyl-3-phosphoshikimate => Phosphate + Chorismate in the cytosol. 5-O-(1-Carboxyvinyl)-3-phosphoshikimate phosphate-lyase (chorismate-forming) (EC 4.2.3.5), encoded by SINAC_RS29270. KEGG R01714.
- L-Glutamine + Chorismate => Pyruvate + L-Glutamate + H+ + Anthranilate in the cytosol. Chorismate pyruvate-lyase (amino-accepting) (EC 4.1.3.27), encoded by SINAC_RS31430 and SINAC_RS32115. KEGG R00986.
- Anthranilate + PRPP => PPi + H+ + N-5-phosphoribosyl-anthranilate in the cytosol. N-(5-Phospho-D-ribosyl)anthranilate:pyrophosphate phosphoribosyl-transferase (EC 2.4.2.18), encoded by SINAC_RS24920. KEGG R01073.
- N-5-phosphoribosyl-anthranilate <=> 1-(2-carboxyphenylamino)-1-deoxyribulose 5-phosphate in the cytosol. N-(5-Phospho-beta-D-ribosyl)anthranilate ketol-isomerase (EC 5.3.1.24), encoded by SINAC_RS07675. KEGG R03509.
- H+ + 1-(2-carboxyphenylamino)-1-deoxyribulose 5-phosphate => H2O + CO2 + Indoleglycerol phosphate in the cytosol. 1-(2-Carboxyphenylamino)-1-deoxy-D-ribulose-5-phosphate carboxy-lyase(cyclizing) (EC 4.1.1.48), encoded by SINAC_RS18180. KEGG R03508.
- Indoleglycerol phosphate <=> Glyceraldehyde3-phosphate + indol in the cytosol. (1S,2R)-1-C-(indol-3-yl)glycerol 3-phosphate D-glyceraldehyde-3-phosphate-lyase (EC 4.1.2.8, 4.2.1.20), encoded by SINAC_RS06535 and SINAC_RS06545. KEGG R02340.
- L-Serine + indol => H2O + L-Tryptophan in the cytosol. L-serine hydro-lyase (adding indole; L-tryptophan-forming) (EC 4.2.1.122, 4.2.1.20), encoded by SINAC_RS06535 and SINAC_RS06545. KEGG R00674.
- NH3 + Chorismate => H2O + Pyruvate + H+ + Anthranilate in the cytosol. chorismate pyruvate-lyase (amino-accepting; anthranilate-forming) (EC 4.1.3.27), encoded by SINAC_RS31430 and SINAC_RS32115. KEGG R00985.
- Chorismate => Prephenate in the cytosol. Chorismate pyruvatemutase (EC 5.4.99.5), no gene assigned. KEGG R01715.
- H+ + Prephenate => H2O + CO2 + Phenylpyruvate in the cytosol. prephenate hydro-lyase (decarboxylating; phenylpyruvate-forming) (EC 4.2.1.51, 4.2.1.91), encoded by SINAC_RS07275. KEGG R01373.
- NAD + Prephenate => NADH + CO2 + p-hydroxyphenylpyruvate in the cytosol. Prephenate:NAD+ oxidoreductase(decarboxylating) (EC 1.3.1.12), no gene assigned. KEGG R01728.
- NADP + Shikimate <=> NADPH + H+ + 3-Dehydroshikimate in the cytosol. Shikimate:NADP+ 3-oxidoreductase (EC 1.1.1.25, 1.1.1.282), encoded by SINAC_RS32985 and SINAC_RS12910. KEGG R02413.
- H2O + Phosphoenolpyruvate + D-Erythrose4-phosphate => Phosphate + DAHP in the cytosol. Phosphoenolpyruvate:D-erythrose-4-phosphate C-(1-carboxyvinyl)transferase (phosphate hydrolysing, 2-carboxy-2-oxoethyl-forming) (EC 2.5.1.54, 4.1.2.15), encoded by SINAC_RS07285 and SINAC_RS03860. KEGG R01826.
- DAHP => Phosphate + 5-Dehydroquinate in the cytosol. 2-Dehydro-3-deoxy-D-arabino-heptonate 7-phosphate phosphate-lyase (cyclyzing) (EC 4.2.3.4), encoded by SINAC_RS19340 and SINAC_RS31355 and SINAC_RS04620. KEGG R03083.
- 5-Dehydroquinate => H2O + 3-Dehydroshikimate in the cytosol. 3-Dehydroquinate hydro-lyase (EC 4.2.1.10), no gene assigned. KEGG R03084.

Genes: SINAC_RS06535, SINAC_RS06545, SINAC_RS12915, SINAC_RS19340, SINAC_RS31355, SINAC_RS04620, SINAC_RS31430, SINAC_RS32115, SINAC_RS32985, SINAC_RS12910, SINAC_RS07275, SINAC_RS29270, SINAC_RS07675, SINAC_RS24920, SINAC_RS27835, SINAC_RS07285, SINAC_RS03860, SINAC_RS18180